One subsystem of Shewanella_oneidensis_MR-1_SEED_model (cshenry/fba_tools), a genome-scale metabolic model of Shewanella oneidensis: 20 reactions and 20 genes.
The model file names no subsystems; reactions are grouped by the subsystem or pathway that their identifiers have in BiGG, VMH, KEGG or MetaCyc, so a group may be only a fragment of its pathway.

- Acetyl-CoA + L-Serine -> CoA + O-Acetyl-L-serine in the cytosol_0. acetyl CoA L serine O acetyltransferase (EC 2.3.1.30), encoded by fig|211586.9.peg.2867 or fig|211586.9.peg.2017.
- H2S + O-Acetyl-L-serine -> Acetate + L-Cysteine in the cytosol_0. O3 acetyl L serine hydrogen sulfide 2 amino 2 carboxyethyltransferase (EC 2.5.1.47, 2.5.1.65), encoded by fig|211586.9.peg.2599 or fig|211586.9.peg.3244.
- L-Cysteine + O-Acetyl-L-homoserine <-> Acetate + H+ + Cystathionine in the cytosol_0. O-Acetyl-L-homoserine succinate-lyase (adding cysteine) (EC 2.5.1.48), encoded by fig|211586.9.peg.3640.
- H2O + L-Cysteine -> NH3 + Pyruvate + H+ + H2S in the cytosol_0. L Cysteine hydrogen sulfide lyase deaminating pyruvate forming (EC 4.1.99.1, 4.4.1.1, 4.4.1.28), encoded by fig|211586.9.peg.1958.
- Sulfite + Mercaptopyruvate <-> Pyruvate + H2S2O3 in the cytosol_0. 3-Mercaptopyruvate:cyanide sulfurtransferase (EC 2.8.1.2), encoded by fig|211586.9.peg.2452.
- 3-Sulfolactate <-> Pyruvate + Sulfite in the cytosol_0. 3-sulfolactate bisulfite-lyase (EC 4.4.1.24), encoded by fig|211586.9.peg.1833.
- H2S2O3 + O-Acetyl-L-homoserine + trdrd -> Acetate + H+ + Sulfite + Homocysteine + trdox in the cytosol_0. O acetyl L homoserine acetate lyase L homocysteine forming, encoded by fig|211586.9.peg.984.
- Homocysteine + 5-Methyltetrahydropteroyltri-L-glutamate <-> L-Methionine + Tetrahydropteroyltri-L-glutamate in the cytosol_0. 5 Methyltetrahydropteroyltri L glutamate L homocysteine S methyltransferase (EC 2.1.1.14), encoded by fig|211586.9.peg.741.
- H2O + ATP + L-Methionine -> Phosphate + PPi + S-Adenosyl-L-methionine + H+ in the cytosol_0. ATP L methionine S adenosyltransferase (EC 2.5.1.6), encoded by fig|211586.9.peg.843.
- S-Adenosyl-L-methionine + H+ -> CO2 + S-Adenosylmethioninamine in the cytosol_0. S adenosyl L methionine carboxy lyase 5 deoxy 5 adenosyl3 aminopropylmethylsulfonium forming (EC 4.1.1.50), encoded by fig|211586.9.peg.1679.
- Putrescine + S-Adenosylmethioninamine -> H+ + 5-Methylthioadenosine + Spermidine in the cytosol_0. S-Adenosylmethioninamine:putrescine 3-aminopropyltransferase (EC 2.5.1.16), encoded by fig|211586.9.peg.3383 or fig|211586.9.peg.873.
- H2O + 5-Methylthioadenosine <-> Adenine + 5-Methylthio-D-ribose in the cytosol_0. Methylthioadenosine methylthioribohydrolase (EC 3.2.2.16, 3.2.2.9), encoded by fig|211586.9.peg.1189 and fig|211586.9.peg.1189.
- H2O + S-Adenosyl-homocysteine <-> Adenine + S-Ribosylhomocysteine in the cytosol_0. S-Adenosyl-L-homocysteine homocysteinylribohydrolase (EC 3.2.2.9), encoded by fig|211586.9.peg.1189 and fig|211586.9.peg.1189.
- H2O + L-Methionine + trdox <-> L-Methionine S-oxide + trdrd in the cytosol_0. L-methionine:oxidized-thioredoxin S-oxidoreductase (EC 1.8.4.13, 1.8.4.14), encoded by fig|211586.9.peg.2084 or fig|211586.9.peg.2308.
- Homocysteine + 5-Methyltetrahydrofolate <-> L-Methionine + Tetrahydrofolate in the cytosol_0. 5-Methyltetrahydrofolate:L-homocysteine S-methyltransferase (EC 2.1.1.13), encoded by fig|211586.9.peg.931.
- H2O + S-Adenosyl-homocysteine <-> Homocysteine + Adenosine in the cytosol_0. S-Adenosyl-L-homocysteine hydrolase (EC 3.3.1.1), encoded by fig|211586.9.peg.691.
- H2S + O-Succinyl-L-homoserine -> Succinate + Homocysteine in the cytosol_0. O4 succinyl L homoserine hydrogen sulfide S 3 amino 3 carboxypropyltransferase (EC 2.5.1.-, 2.5.1.48), encoded by fig|211586.9.peg.984.
- H2S + O-Acetyl-L-homoserine -> Acetate + Homocysteine in the cytosol_0. O acetyl L homoserine hydrogen sulfide S 3 amino 3 carboxypropyltransferase (EC 2.5.1.49, 4.2.99.10), encoded by fig|211586.9.peg.984.
- Succinyl-CoA + L-Homoserine -> CoA + O-Succinyl-L-homoserine in the cytosol_0. Succinyl-CoA:L-homoserine O-succinyltransferase (EC 2.3.1.46), encoded by fig|211586.9.peg.1508.
- H2O + O-Succinyl-L-homoserine -> NH3 + Succinate + H+ + 2-Oxobutyrate in the cytosol_0. O Succinyl L homoserine succinate lyase deaminating 2 oxobutanoate forming (EC 2.5.1.48, 4.3.1.-), encoded by fig|211586.9.peg.3640.

Genes: fig|211586.9.peg.2867, fig|211586.9.peg.2017, fig|211586.9.peg.1189, fig|211586.9.peg.2599, fig|211586.9.peg.3244, fig|211586.9.peg.984, fig|211586.9.peg.741, fig|211586.9.peg.1958, fig|211586.9.peg.843, fig|211586.9.peg.3640, fig|211586.9.peg.2452, fig|211586.9.peg.2084, fig|211586.9.peg.2308, fig|211586.9.peg.1833, fig|211586.9.peg.931, fig|211586.9.peg.3383, fig|211586.9.peg.873, fig|211586.9.peg.691, fig|211586.9.peg.1508, fig|211586.9.peg.1679

Subsystem: Cysteine and methionine metabolism